# Metabolic pathways - Pandoraea pnomenusa DSM 16536 (part 9 of 9)
KEGG pathway ppnm01100
Organism: Pandoraea pnomenusa DSM 16536 (Prokaryotes > Bacteria > Betaproteobacteria > Pandoraea)
Derived from the reference map by orthology, which does not show that the pathway is active here.

Further reactions:
- ITP <=> IDP. ATP + IDP <=> ADP + ITP (R00722, EC 2.7.4.6). Catalysed by nucleoside-diphosphate kinase: LV28_24305.
- Ethanol <=> Acetaldehyde. Ethanol + NAD+ <=> Acetaldehyde + NADH + H+ (R00754, EC 1.1.1.1). Catalysed by S-(hydroxymethyl)glutathione dehydrogenase / alcohol dehydrogenase: LV28_10220; alcohol dehydrogenase, propanol-preferring: LV28_02220; alcohol dehydrogenase: LV28_11970.
- ADP-ribose <=> D-Ribose 5-phosphate. ADP-ribose + H2O <=> AMP + D-Ribose 5-phosphate (R01054, EC 3.6.1.13, 3.6.1.-). Catalysed by ADP-ribose diphosphatase: LV28_23735.
- Butanal <=> Butanoyl-CoA. Butanal + CoA + NAD+ <=> Butanoyl-CoA + NADH + H+ (R01172, EC 1.2.1.10). Catalysed by acetaldehyde dehydrogenase: LV28_21845.
- O-Acetyl-L-homoserine <=> L-Homocysteine. O-Acetyl-L-homoserine + Hydrogen sulfide <=> L-Homocysteine + Acetate (R01287, EC 2.5.1.49). Catalysed by O-acetylhomoserine (thiol)-lyase: LV28_04490, LV28_14680.
- 5-Methylcytosine <=> Thymine. 5-Methylcytosine + H2O <=> Thymine + Ammonia (R01411, EC 3.5.4.1). Catalysed by cytosine/creatinine deaminase: LV28_02820.
- Cob(I)alamin <=> Cobamide coenzyme. ATP + Cob(I)alamin <=> Triphosphate + Cobamide coenzyme (R01492, EC 2.5.1.17). Catalysed by cob(I)alamin adenosyltransferase: LV28_09360; cob(I)alamin adenosyltransferase: LV28_21000.
- Deoxycytidine <=> dCMP. dCMP + H2O <=> Deoxycytidine + Orthophosphate (R01664, EC 3.1.3.5). Catalysed by 5'-nucleotidase: LV28_18230; 5'/3'-nucleotidase: LV28_24270.
- Pyridoxal <=> Pyridoxine. Pyridoxine + NADP+ <=> Pyridoxal + NADPH + H+ (R01708, EC 1.1.1.65). Catalysed by pyridoxine 4-dehydrogenase: LV28_00780.
- Pyridoxal <=> Pyridoxamine. Pyridoxamine + H2O + Oxygen <=> Pyridoxal + Ammonia + Hydrogen peroxide (R01710, EC 1.4.3.5). Catalysed by pyridoxamine 5'-phosphate oxidase: LV28_07350.
- Pyridoxal <=> Pyridoxine. Pyridoxine + Oxygen <=> Pyridoxal + Hydrogen peroxide (R01711, EC 1.4.3.5). Catalysed by pyridoxamine 5'-phosphate oxidase: LV28_07350.
- (R)-S-Lactoylglutathione <=> (R)-Lactate. (R)-S-Lactoylglutathione + H2O <=> Glutathione + (R)-Lactate (R01736, EC 3.1.2.6). Catalysed by hydroxyacylglutathione hydrolase: LV28_06275, LV28_13635.
- 2-Keto-D-gluconic acid <=> D-Gluconic acid. D-Gluconic acid + NADP+ <=> 2-Keto-D-gluconic acid + NADPH + H+ (R01739, EC 1.1.1.215). Catalysed by glyoxylate/hydroxypyruvate/2-ketogluconate reductase: LV28_09965, LV28_18510.
- 2-Keto-D-gluconic acid <=> D-Gluconic acid. D-Gluconic acid + FAD <=> 2-Keto-D-gluconic acid + FADH2 (R01741, EC 1.1.99.3). Catalysed by gluconate 2-dehydrogenase alpha chain: LV28_22780; gluconate 2-dehydrogenase gamma chain: LV28_22775; gluconate 2-dehydrogenase (acceptor) , cytochrome c subunit: LV28_22785.
- O-Acetyl-L-homoserine <=> L-Homoserine. Acetyl-CoA + L-Homoserine <=> CoA + O-Acetyl-L-homoserine (R01776, EC 2.3.1.31). Catalysed by homoserine O-acetyltransferase/O-succinyltransferase: metX.
- O-Acetyl-L-homoserine <=> L-Homocysteine. O-Acetyl-L-homoserine + Thiosulfate + Thioredoxin + H+ <=> L-Homocysteine + Sulfite + Thioredoxin disulfide + Acetate (R02026). Catalysed by O-acetylhomoserine (thiol)-lyase: LV28_04490, LV28_14680.
- Imidazole-4-acetaldehyde <=> Imidazole-4-acetate. Imidazole-4-acetaldehyde + NAD+ + H2O <=> Imidazole-4-acetate + NADH + H+ (R04065, EC 1.2.1.3). Catalysed by aldehyde dehydrogenase (NAD+): LV28_01250, LV28_06785, LV28_21190.
- Nicotinamide-beta-riboside <=> Nicotinamide D-ribonucleotide. Nicotinamide D-ribonucleotide + H2O <=> Nicotinamide-beta-riboside + Orthophosphate (R02323, EC 3.1.3.5). Catalysed by 5'-nucleotidase: LV28_18230; 5'/3'-nucleotidase: LV28_24270.
- Nicotinamide D-ribonucleotide <=> NAD+. ATP + Nicotinamide D-ribonucleotide <=> Diphosphate + NAD+ (R00137, EC 2.7.7.18). Catalysed by nicotinate-nucleotide adenylyltransferase: LV28_08430.
- Nicotinamide D-ribonucleotide <=> Nicotinate D-ribonucleotide. Nicotinamide D-ribonucleotide + H2O <=> Nicotinate D-ribonucleotide + Ammonia (R02322, EC 3.5.1.42). Catalysed by nicotinamide-nucleotide amidase: LV28_11120.
- 2,4-Diketo-3-deoxy-L-fuconate <=> (S)-Lactate. 2,4-Diketo-3-deoxy-L-fuconate + H2O <=> (S)-Lactate + Pyruvate (R10691, EC 3.7.1.26). Catalysed by 2,4-didehydro-3-deoxy-L-rhamnonate hydrolase: LV28_00350, LV28_02755.
- Deoxyuridine <=> dUMP. dUMP + H2O <=> Deoxyuridine + Orthophosphate (R02102, EC 3.1.3.5). Catalysed by 5'-nucleotidase: LV28_18230; 5'/3'-nucleotidase: LV28_24270.
- Deoxyuridine <=> Uracil. Deoxyuridine + Orthophosphate <=> Uracil + 2-Deoxy-D-ribose 1-phosphate (R02484, EC 2.4.2.4). Catalysed by thymidine phosphorylase: LV28_02195.
- (R)-S-Lactoylglutathione <=> Methylglyoxal. (R)-S-Lactoylglutathione <=> Glutathione + Methylglyoxal (R02530, EC 4.4.1.5). Catalysed by lactoylglutathione lyase: LV28_10920.
- beta-D-Fructose 6-phosphate <=> alpha-D-Glucose 6-phosphate. alpha-D-Glucose 6-phosphate <=> beta-D-Fructose 6-phosphate (R02740, EC 5.3.1.9). Catalysed by glucose-6-phosphate isomerase: LV28_03465.
- 3-Oxoacyl-[acyl-carrier protein] <=> (3R)-3-Hydroxyacyl-[acyl-carrier protein]. (3R)-3-Hydroxyacyl-[acyl-carrier protein] + NADP+ <=> 3-Oxoacyl-[acyl-carrier protein] + NADPH + H+ (R02767, EC 1.1.1.100). Catalysed by 3-oxoacyl-[acyl-carrier protein] reductase: LV28_00355, fabG, LV28_05315, LV28_08390, LV28_08965, LV28_09480, LV28_12065.
- (3R)-3-Hydroxyacyl-[acyl-carrier protein] <=> trans-2,3-Dehydroacyl-[acyl-carrier protein]. (3R)-3-Hydroxyacyl-[acyl-carrier protein] <=> trans-2,3-Dehydroacyl-[acyl-carrier protein] + H2O (R10208, EC 4.2.1.59). Catalysed by 3-hydroxyacyl-[acyl-carrier-protein] dehydratase: fabZ.
- UDP-N-acetylmuramoyl-L-alanine <=> UDP-N-acetylmuramoyl-L-alanyl-D-glutamate. ATP + UDP-N-acetylmuramoyl-L-alanine + D-Glutamate <=> ADP + Orthophosphate + UDP-N-acetylmuramoyl-L-alanyl-D-glutamate (R02783, EC 6.3.2.9). Catalysed by UDP-N-acetylmuramoylalanine--D-glutamate ligase: LV28_11460.
- UDP-N-acetylmuramoyl-L-alanyl-gamma-D-glutamyl-L-lysine <=> UDPMurNAc(oyl-L-Ala-D-gamma-Glu-L-Lys-D-Ala-D-Ala). ATP + UDP-N-acetylmuramoyl-L-alanyl-gamma-D-glutamyl-L-lysine + D-Alanyl-D-alanine <=> ADP + Orthophosphate + UDPMurNAc(oyl-L-Ala-D-gamma-Glu-L-Lys-D-Ala-D-Ala) (R04573, EC 6.3.2.10). Catalysed by UDP-N-acetylmuramoyl-tripeptide--D-alanyl-D-alanine ligase: LV28_11470.
- UDPMurNAc(oyl-L-Ala-D-gamma-Glu-L-Lys-D-Ala-D-Ala) <=> MurAc(oyl-L-Ala-D-gamma-Glu-L-Lys-D-Ala-D-Ala)-diphospho-undecaprenol. UDPMurNAc(oyl-L-Ala-D-gamma-Glu-L-Lys-D-Ala-D-Ala) + di-trans,poly-cis-Undecaprenyl phosphate <=> UMP + MurAc(oyl-L-Ala-D-gamma-Glu-L-Lys-D-Ala-D-Ala)-diphospho-undecaprenol (R05629, EC 2.7.8.13). Catalysed by phospho-N-acetylmuramoyl-pentapeptide-transferase: LV28_11465.
- MurAc(oyl-L-Ala-D-gamma-Glu-L-Lys-D-Ala-D-Ala)-diphospho-undecaprenol <=> Undecaprenyl-diphospho-N-acetylmuramoyl-(N-acetylglucosamine)-L-alanyl-gamma-D-glutamyl-L-lysyl-D-alanyl-D-alanine. MurAc(oyl-L-Ala-D-gamma-Glu-L-Lys-D-Ala-D-Ala)-diphospho-undecaprenol + UDP-N-acetyl-alpha-D-glucosamine <=> Undecaprenyl-diphospho-N-acetylmuramoyl-(N-acetylglucosamine)-L-alanyl-gamma-D-glutamyl-L-lysyl-D-alanyl-D-alanine + UDP (R05662, EC 2.4.1.227). Catalysed by UDP-N-acetylglucosamine--N-acetylmuramyl-(pentapeptide) pyrophosphoryl-undecaprenol N-acetylglucosamine transferase: LV28_11450.
- XTP <=> Xanthosine 5'-phosphate. XTP + H2O <=> Xanthosine 5'-phosphate + Diphosphate (R02720, EC 3.6.1.66). Catalysed by XTP/dITP diphosphohydrolase: LV28_04850.
- Pantetheine <=> Pantetheine 4'-phosphate. ATP + Pantetheine <=> ADP + Pantetheine 4'-phosphate (R02971, EC 2.7.1.33). Catalysed by type III pantothenate kinase: LV28_25540.
- 3-Mercaptolactate <=> Mercaptopyruvate. 3-Mercaptolactate + NAD+ <=> Mercaptopyruvate + NADH + H+ (R03104, EC 1.1.1.27). Catalysed by L-lactate dehydrogenase: LV28_01410.
- UDP-N-acetylmuramoyl-L-alanine <=> UDP-N-acetylmuramate. ATP + UDP-N-acetylmuramate + L-Alanine <=> ADP + Orthophosphate + UDP-N-acetylmuramoyl-L-alanine (R03193, EC 6.3.2.8). Catalysed by UDP-N-acetylmuramate--alanine ligase: murC (LV28_11445).
- 4-Trimethylammoniobutanal <=> 4-Trimethylammoniobutanoate. 4-Trimethylammoniobutanal + NAD+ + H2O <=> 4-Trimethylammoniobutanoate + NADH + H+ (R03283, EC 1.2.1.3). Catalysed by aldehyde dehydrogenase (NAD+): LV28_01250, LV28_06785, LV28_21190.
- 3-Hydroxyphenylacetate <=> 3,4-Dihydroxyphenylacetate. 3-Hydroxyphenylacetate + Oxygen + NADH + H+ <=> 3,4-Dihydroxyphenylacetate + NAD+ + H2O (R03299, EC 1.14.14.9). Catalysed by 4-hydroxyphenylacetate 3-monooxygenase: LV28_22445.
- 2-Carboxy-2,5-dihydro-5-oxofuran-2-acetate <=> 3-Carboxy-cis,cis-muconate (R03307, EC 5.5.1.2). Catalysed by 3-carboxy-cis,cis-muconate cycloisomerase: LV28_19980.
- 3-Carboxy-cis,cis-muconate <=> 3,4-Dihydroxybenzoate. 3,4-Dihydroxybenzoate + Oxygen <=> 3-Carboxy-cis,cis-muconate (R01631, EC 1.13.11.3). Catalysed by protocatechuate 3,4-dioxygenase, alpha subunit: LV28_19975; protocatechuate 3,4-dioxygenase, beta subunit: LV28_19970.
- 3-(2,3-Dihydroxyphenyl)propanoate <=> 2-Hydroxy-6-oxonona-2,4-diene-1,9-dioate. 3-(2,3-Dihydroxyphenyl)propanoate + Oxygen <=> 2-Hydroxy-6-oxonona-2,4-diene-1,9-dioate (R04376, EC 1.13.11.16). Catalysed by 2,3-dihydroxyphenylpropionate 1,2-dioxygenase: mhpB.
- 2-Carboxy-2,5-dihydro-5-oxofuran-2-acetate <=> 2-Oxo-2,3-dihydrofuran-5-acetate. 2-Carboxy-2,5-dihydro-5-oxofuran-2-acetate <=> 2-Oxo-2,3-dihydrofuran-5-acetate + CO2 (R03470, EC 4.1.1.44). Catalysed by 4-carboxymuconolactone decarboxylase: LV28_01990, LV28_05540, LV28_19985.
- 3'-AMP <=> Adenosine. 3'-AMP + H2O <=> Adenosine + Orthophosphate (R01562, EC 3.1.3.6). Catalysed by 5'/3'-nucleotidase: LV28_24270.
- 3'-UMP <=> Uridine. 3'-UMP + H2O <=> Uridine + Orthophosphate (R01877, EC 3.1.3.6). Catalysed by 5'/3'-nucleotidase: LV28_24270.
- Carbamate <=> Carbamoyl phosphate. ATP + Carbamate <=> ADP + Carbamoyl phosphate (R01395, EC 6.3.5.5). Catalysed by carbamoyl-phosphate synthase large subunit: carB; carbamoyl-phosphate synthase small subunit: LV28_06170.
- Hydrogen selenide <=> Selenophosphoric acid. ATP + Hydrogen selenide + H2O <=> AMP + Selenophosphoric acid + Orthophosphate (R03595, EC 2.7.9.3). Catalysed by selenide, water dikinase: LV28_06885.
- Selenophosphoric acid <=> L-Selenocysteinyl-tRNA(Sec). L-Seryl-tRNA(Sec) + Selenophosphoric acid <=> L-Selenocysteinyl-tRNA(Sec) + Orthophosphate (R08219, EC 2.9.1.1). Catalysed by L-seryl-tRNA(Ser) seleniumtransferase: LV28_22355.
- Glutaminyl-tRNA <=> L-Glutamine. ATP + L-Glutamine + tRNA(Gln) <=> AMP + Diphosphate + Glutaminyl-tRNA (R03652, EC 6.1.1.18). Catalysed by glutaminyl-tRNA synthetase: LV28_23145.
- Phylloquinone <=> Phylloquinol. Phylloquinone + NADH + H+ <=> Phylloquinol + NAD+ (R03816, EC 1.6.5.2). Catalysed by NAD(P)H dehydrogenase (quinone): LV28_10340; NAD(P)H dehydrogenase (quinone): LV28_04510, LV28_08565, LV28_25015.
- Glutaminyl-tRNA <=> L-Glutamyl-tRNA(Gln). Glutaminyl-tRNA + L-Glutamate + Orthophosphate + ADP <=> L-Glutamyl-tRNA(Gln) + L-Glutamine + ATP + H2O (R03905, EC 6.3.5.7). Catalysed by aspartyl-tRNA(Asn)/glutamyl-tRNA(Gln) amidotransferase subunit A: LV28_01975, LV28_06525, LV28_15330; aspartyl-tRNA(Asn)/glutamyl-tRNA(Gln) amidotransferase subunit B: gatB (LV28_15340); aspartyl-tRNA(Asn)/glutamyl-tRNA(Gln) amidotransferase subunit C: LV28_15325.
- 3'-CMP <=> Cytidine. 3'-CMP + H2O <=> Cytidine + Orthophosphate (R02370, EC 3.1.3.6). Catalysed by 5'/3'-nucleotidase: LV28_24270.
- Chloranil <=> Tetrachlorohydroquinone. Tetrachlorohydroquinone + NAD+ <=> Chloranil + NADH + H+ (R11585, EC 1.1.1.404). Catalysed by tetrachlorobenzoquinone reductase: LV28_20550.
- 3-Hydroxyisovaleryl-CoA <=> 3-Methylcrotonyl-CoA. 3-Hydroxyisovaleryl-CoA <=> 3-Methylcrotonyl-CoA + H2O (R04137, EC 4.2.1.17). Catalysed by enoyl-CoA hydratase: LV28_11565.
- 2-Aminoethylphosphonate <=> Phosphonoacetaldehyde. 2-Aminoethylphosphonate + Pyruvate <=> Phosphonoacetaldehyde + L-Alanine (R04152, EC 2.6.1.37). Catalysed by 2-aminoethylphosphonate-pyruvate transaminase: LV28_17260, LV28_21760.
- (2S,3S)-3-Hydroxy-2-methylbutanoyl-CoA <=> 2-Methylbut-2-enoyl-CoA. (2S,3S)-3-Hydroxy-2-methylbutanoyl-CoA <=> 2-Methylbut-2-enoyl-CoA + H2O (R04204, EC 4.2.1.17). Catalysed by enoyl-CoA hydratase: LV28_11565.
- 2-Methylbut-2-enoyl-CoA <=> (S)-2-Methylbutanoyl-CoA. (S)-2-Methylbutanoyl-CoA + Acceptor <=> 2-Methylbut-2-enoyl-CoA + Reduced acceptor (R03172, EC 1.3.8.7). Catalysed by acyl-CoA dehydrogenase: LV28_23765.
- (1E)-4-Oxobut-1-ene-1,2,4-tricarboxylate <=> (1E,3E)-4-Hydroxybuta-1,3-diene-1,2,4-tricarboxylate (R07839, EC 5.3.2.8). Catalysed by 4-oxalomesaconate tautomerase: LV28_15590.
- 4-Carboxy-4-hydroxy-2-oxoadipate <=> (1E)-4-Oxobut-1-ene-1,2,4-tricarboxylate. 4-Carboxy-4-hydroxy-2-oxoadipate <=> (1E)-4-Oxobut-1-ene-1,2,4-tricarboxylate + H2O (R04478, EC 4.2.1.83). Catalysed by 4-oxalomesaconate hydratase: LV28_15580.
- 3-(3-Hydroxyphenyl)propanoic acid <=> 3-(2,3-Dihydroxyphenyl)propanoate. 3-(3-Hydroxyphenyl)propanoic acid + Oxygen + NADH + H+ <=> 3-(2,3-Dihydroxyphenyl)propanoate + H2O + NAD+ (R06786, EC 1.14.13.127). Catalysed by 3-(3-hydroxy-phenyl)propionate hydroxylase: LV28_07795, LV28_16105, LV28_17810, LV28_19235.
- Phenylpropanoate <=> cis-3-(Carboxy-ethyl)-3,5-cyclo-hexadiene-1,2-diol. Phenylpropanoate + Oxygen + NADH + H+ <=> cis-3-(Carboxy-ethyl)-3,5-cyclo-hexadiene-1,2-diol + NAD+ (R06782, EC 1.14.12.19). Catalysed by 3-phenylpropionate/trans-cinnamate dioxygenase ferredoxin reductase component: LV28_03030.
- 5-Hydroxyindoleacetaldehyde <=> 5-Hydroxyindoleacetate. 5-Hydroxyindoleacetaldehyde + NAD+ + H2O <=> 5-Hydroxyindoleacetate + H+ + NADH (R04903, EC 1.2.1.3). Catalysed by aldehyde dehydrogenase (NAD+): LV28_01250, LV28_06785, LV28_21190.
- L-Selenocystathionine <=> Selenohomocysteine. L-Selenocystathionine + H2O <=> Selenohomocysteine + Ammonia + Pyruvate (R04941, EC 4.4.1.13). Catalysed by cysteine-S-conjugate beta-lyase: LV28_03850, LV28_14630.
- Selenohomocysteine <=> L-Selenomethionine. Selenohomocysteine + 5-Methyltetrahydropteroyltri-L-glutamate <=> L-Selenomethionine + Tetrahydropteroyltri-L-glutamate (R09365, EC 2.1.1.13, 2.1.1.14). Catalysed by 5-methyltetrahydrofolate--homocysteine methyltransferase: LV28_16465; 5-methyltetrahydropteroyltriglutamate--homocysteine methyltransferase: LV28_01715, LV28_06590.
- L-Selenomethionine <=> Selenomethionyl-tRNA(Met). ATP + L-Selenomethionine + tRNA(Met) <=> AMP + Diphosphate + Selenomethionyl-tRNA(Met) (R04773, EC 6.1.1.10). Catalysed by methionyl-tRNA synthetase: LV28_21105.
- Guanosine 3'-phosphate <=> Guanosine. Guanosine 3'-phosphate + H2O <=> Guanosine + Orthophosphate (R02148, EC 3.1.3.6). Catalysed by 5'/3'-nucleotidase: LV28_24270.
- trans-3-Chloroacrylic acid <=> trans-3-Chloroallyl aldehyde. trans-3-Chloroallyl aldehyde + H2O <=> trans-3-Chloroacrylic acid + 2 H+ (R05237, EC 1.2.1.3). Catalysed by aldehyde dehydrogenase (NAD+): LV28_01250, LV28_06785, LV28_21190.
- trans-3-Chloroallyl aldehyde <=> trans-3-Chloro-2-propene-1-ol. trans-3-Chloro-2-propene-1-ol + NAD+ <=> trans-3-Chloroallyl aldehyde + NADH + H+ (R05233, EC 1.1.1.1). Catalysed by S-(hydroxymethyl)glutathione dehydrogenase / alcohol dehydrogenase: LV28_10220; alcohol dehydrogenase, propanol-preferring: LV28_02220; alcohol dehydrogenase: LV28_11970.
- cis-3-Chloroacrylic acid <=> cis-3-Chloroallyl aldehyde. cis-3-Chloroallyl aldehyde + H2O <=> cis-3-Chloroacrylic acid + 2 H+ (R05238, EC 1.2.1.3). Catalysed by aldehyde dehydrogenase (NAD+): LV28_01250, LV28_06785, LV28_21190.
- cis-3-Chloroallyl aldehyde <=> cis-3-Chloro-2-propene-1-ol. cis-3-Chloro-2-propene-1-ol + NAD+ <=> cis-3-Chloroallyl aldehyde + NADH + H+ (R05234, EC 1.1.1.1). Catalysed by S-(hydroxymethyl)glutathione dehydrogenase / alcohol dehydrogenase: LV28_10220; alcohol dehydrogenase, propanol-preferring: LV28_02220; alcohol dehydrogenase: LV28_11970.
- Chloroacetic acid <=> Chloroacetaldehyde. Chloroacetaldehyde + NAD+ + H2O <=> Chloroacetic acid + NADH + H+ (R05286, EC 1.2.1.3). Catalysed by aldehyde dehydrogenase (NAD+): LV28_01250, LV28_06785, LV28_21190.
- Chloroacetic acid <=> Glycolate. Chloroacetic acid + H2O <=> Glycolate + Hydrochloric acid (R05287, EC 3.8.1.2). Catalysed by 2-haloacid dehalogenase: LV28_00830, LV28_21370.
- Adipyl-CoA <=> 5-Carboxy-2-pentenoyl-CoA. Adipyl-CoA + FAD <=> 5-Carboxy-2-pentenoyl-CoA + FADH2 (R06943, EC 1.3.99.-). Catalysed by acyl-CoA dehydrogenase: LV28_08135.
- 2-Chloromaleylacetate <=> 2-Maleylacetate. 2-Chloromaleylacetate + NADH <=> 2-Maleylacetate + NAD+ + Cl- (R05355, EC 1.3.1.32). Catalysed by maleylacetate reductase: LV28_21355.
- Fluorene <=> Fluoren-9-ol. Fluorene + Oxygen + NADH + H+ <=> Fluoren-9-ol + NAD+ + H2O (R05422, EC 1.14.12.12, 1.14.12.-). Catalysed by naphthalene 1,2-dioxygenase ferredoxin component: LV28_08940; naphthalene 1,2-dioxygenase ferredoxin reductase component: LV28_08955.
- cis-2-Chloro-4-carboxymethylenebut-2-en-1,4-olide <=> 2-Chloromaleylacetate. cis-2-Chloro-4-carboxymethylenebut-2-en-1,4-olide + H2O <=> 2-Chloromaleylacetate (R05511, EC 3.1.1.45). Catalysed by carboxymethylenebutenolidase: LV28_05635.
- D-Galactarate <=> 5-Dehydro-4-deoxy-D-glucarate. D-Galactarate <=> 5-Dehydro-4-deoxy-D-glucarate + H2O (R05608, EC 4.2.1.42). Catalysed by galactarate dehydratase: garD (LV28_20615).
- L-Allothreonine <=> Glycine. L-Allothreonine <=> Glycine + Acetaldehyde (R06171, EC 4.1.2.48). Catalysed by threonine aldolase: LV28_05710, LV28_17400.
- (R,R)-Tartaric acid <=> 2-Hydroxy-3-oxosuccinate. (R,R)-Tartaric acid + NAD+ <=> 2-Hydroxy-3-oxosuccinate + NADH + H+ (R06180, EC 1.1.1.93). Catalysed by tartrate dehydrogenase/decarboxylase / D-malate dehydrogenase: LV28_17870.
- Anthracene <=> Anthracene-cis-1,2-dihydrodiol. Anthracene + Oxygen + NADH + H+ <=> Anthracene-cis-1,2-dihydrodiol + NAD+ (R07704, EC 1.14.12.12). Catalysed by naphthalene 1,2-dioxygenase ferredoxin component: LV28_08940; naphthalene 1,2-dioxygenase ferredoxin reductase component: LV28_08955.
- 4-Fluoromuconolactone <=> 2-Maleylacetate. 4-Fluoromuconolactone + H2O <=> 2-Maleylacetate + Hydrofluoric acid (R08121, EC 3.1.1.45). Catalysed by carboxymethylenebutenolidase: LV28_05635.
- Ethanol <=> Acetaldehyde. Ethanol + Ubiquinone <=> Acetaldehyde + Ubiquinol (R09479, EC 1.1.5.5). Catalysed by alcohol dehydrogenase (quinone), cytochrome c subunit: LV28_22785.
- FADH2 <=> FAD. FADH2 + NAD+ <=> FAD + NADH + H+ (R09748, EC 1.5.1.36, 1.5.1.37). Catalysed by flavin-dependent trigonelline monooxygenase, reductase component: LV28_05500; resorcinol 4-hydroxylase (FADH2) reductase component: LV28_21335.
- Linamarin <=> Acetone cyanohydrin. Linamarin + H2O <=> Acetone cyanohydrin + beta-D-Glucose (R10040, EC 3.2.1.21). Catalysed by beta-glucosidase: LV28_17860.
- 2-Dehydro-3-deoxy-L-fuconate <=> 2,4-Diketo-3-deoxy-L-fuconate. 2-Dehydro-3-deoxy-L-fuconate + NAD+ <=> 2,4-Diketo-3-deoxy-L-fuconate + NADH + H+ (R10690, EC 1.1.1.434). Catalysed by 2-dehydro-3-deoxy-L-fuconate 4-dehydrogenase: LV28_00345.
- Propan-2-ol <=> Acetone. Propan-2-ol + NAD+ <=> Acetone + NADH + H+ (R10703, EC 1.1.1.-). Catalysed by alcohol dehydrogenase: LV28_02205.
- (S)-2-Aminobutanoate <=> 2-Oxobutanoate. (S)-2-Aminobutanoate + 2-Oxoglutarate <=> 2-Oxobutanoate + L-Glutamate (R10991, EC 2.6.1.42). Catalysed by branched-chain amino acid aminotransferase: LV28_17465.
- (S)-2-Aminobutanoate <=> gamma-L-Glutamyl-L-2-aminobutyrate. ATP + L-Glutamate + (S)-2-Aminobutanoate <=> ADP + Orthophosphate + gamma-L-Glutamyl-L-2-aminobutyrate (R10993, EC 6.3.2.2). Catalysed by glutamate---cysteine ligase: LV28_04135, LV28_16735.
- gamma-L-Glutamyl-L-2-aminobutyrate <=> Ophthalmate. ATP + gamma-L-Glutamyl-L-2-aminobutyrate + Glycine <=> ADP + Orthophosphate + Ophthalmate (R10994, EC 6.3.2.3). Catalysed by glutathione synthase: LV28_16745.
- Oxamate <=> Oxalate. Oxamate + H2O <=> Oxalate + Ammonia (R11617, EC 3.5.1.126). Catalysed by oxamate amidohydrolase: LV28_02810, LV28_10370, LV28_19265.
- H. pylori KDO2-lipid IVA <=> Stearoyl-KDO2-lipid IVA. Octadecanoyl-[acyl-carrier protein] + H. pylori KDO2-lipid IVA <=> Stearoyl-KDO2-lipid IVA + Acyl-carrier protein (R12193, EC 2.3.1.-). Catalysed by Kdo2-lipid IVA lauroyltransferase/acyltransferase: LV28_15410.
- Acyl-[acyl-carrier protein] <=> Acyl phosphate. Acyl-[acyl-carrier protein] + Orthophosphate <=> Acyl phosphate + Acyl-carrier protein (R12240, EC 2.3.1.274). Catalysed by phosphate acyltransferase: LV28_09880.
- Daidzin <=> Daidzein. Daidzin + H2O <=> Daidzein + beta-D-Glucose (R13051, EC 3.2.1.21). Catalysed by beta-glucosidase: LV28_17860.
- Acyl-[acyl-carrier protein] + Malonyl-[acyl-carrier protein] <=> 3-Oxoacyl-[acyl-carrier protein] + CO2 + Acyl-carrier protein (R02768, EC 2.3.1.179). Catalysed by 3-oxoacyl-[acyl-carrier-protein] synthase II: LV28_09855.

Other genes on the map:
- LV28_12455: ubiquinol-cytochrome c reductase iron-sulfur subunit [K00411; EC 7.1.1.8]
- LV28_12450: cytochrome [K00412]
- LV28_12445: cytochrome [K00413]
- LV28_08870: aminotransferase [K00507; EC 1.14.19.1]
- LV28_01880: pirin [K01535; EC 7.1.2.1]
- LV28_14140: ATP synthase F0F1 subunit [K02108]
- LV28_14130: ATP synthase subunit [K02109]
- LV28_14135: ATP synthase F0F1 subunit [K02110]
- LV28_14120: ATP synthase subunit alpha [K02111; EC 7.1.2.2, 7.2.2.1]
- LV28_14110: ATP synthase subunit beta [K02112; EC 7.1.2.2, 7.2.2.1]
- LV28_14125: ATP synthase F0F1 subunit delta [K02113]
- LV28_01415: ATP synthase subunit epsilon [K02114]
- LV28_14105: ATP synthase F0F1 subunit epsilon [K02114]
- LV28_14115: ATP F0F1 synthase subunit gamma [K02115]
- LV28_16890: cytochrome [K02258]
- LV28_13435: cytochrome c oxidase subunit I [K02274; EC 7.1.1.9]
- LV28_16880: cytochrome oxidase subunit I [K02274; EC 7.1.1.9]
- LV28_16875: cytochrome [K02275; EC 7.1.1.9]
- LV28_13425: bb3-type cytochrome oxidase subunit IV [K02276; EC 7.1.1.9]
- LV28_13430: hypothetical protein [K02276; EC 7.1.1.9]
- LV28_16900: MFS transporter [K02276; EC 7.1.1.9]
- LV28_13420: cytochrome [K02277; EC 7.1.1.9]
- LV28_06945: cytochrome o ubiquinol oxidase subunit III [K02299]
- LV28_19820: cytochrome o ubiquinol oxidase subunit III [K02299]
- LV28_21600: cytochrome o ubiquinol oxidase subunit III [K02299]
- LV28_06940: cytochrome o ubiquinol oxidase subunit IV [K02300]
- LV28_21605: cytochrome o ubiquinol oxidase subunit IV [K02300]
- LV28_10510: lipopolysaccharide heptosyltransferase I [K02841; EC 2.4.99.23]
- LV28_07705: ADP-heptose--LPS heptosyltransferase [K02843; EC 2.4.99.24]
- LV28_06935: cell division protein [K03587; EC 3.4.16.4]
- LV28_11480: cell division protein [K03587; EC 3.4.16.4]
- LV28_11150: monofunctional biosynthetic peptidoglycan transglycosylase [K03814; EC 2.4.99.28]
- LV28_15530: Rieske (2Fe-2S) protein [K03862; EC 1.14.13.82]
- LV28_15525: Vanillate O-demethylase oxidoreductase [K03863]
- LV28_05640: pyridine nucleotide-disulfide oxidoreductase [K03885; EC 1.6.5.9]
- LV28_14645: pyridine nucleotide-disulfide oxidoreductase [K03885; EC 1.6.5.9]
- LV28_04120: penicillin-binding protein [K05366; EC 2.4.99.28, 3.4.16.4]
- LV28_12735: penicillin-binding protein [K05366; EC 2.4.99.28, 3.4.16.4]
- LV28_14330: penicillin-binding protein 1C [K05367; EC 2.4.99.28]
- LV28_16610: peptidase [K07258; EC 3.4.16.4]
- LV28_07635: hypothetical protein [K07259; EC 3.4.16.4, 3.4.21.-]
- LV28_20765: hypothetical protein [K08738]

Modules complete in this genome:
- Valine/isoleucine biosynthesis, pyruvate => valine / 2-oxobutanoate => isoleucine (M00019)
- Serine biosynthesis, glycerate-3P => serine (M00020)
- Tryptophan biosynthesis, chorismate => tryptophan (M00023)
- Phenylalanine biosynthesis, chorismate => phenylpyruvate => phenylalanine (M00024)
- Tyrosine biosynthesis, chorismate => HPP => tyrosine (M00025)
- Tetrahydrofolate biosynthesis, GTP => THF (M00126)
- Histidine biosynthesis, PRPP => histidine (M00026)
- Ornithine biosynthesis, glutamate => ornithine (M00028)
- De novo purine biosynthesis, PRPP + glutamine => IMP (M00048)
- Adenine ribonucleotide biosynthesis, IMP => ADP,ATP (M00049)
- Guanine ribonucleotide biosynthesis, IMP => GDP,GTP (M00050)
- Pyrimidine ribonucleotide biosynthesis, UMP => UDP/UTP,CDP/CTP (M00052)
- Deoxyribonucleotide biosynthesis, ADP/GDP/CDP/UDP => dATP/dGTP/dCTP/dUTP (M00053)
- beta-Oxidation, acyl-CoA synthesis (M00086)
- CMP-KDO biosynthesis, ribulose-5P => CMP-KDO (M00063)
- ADP-LDmanHep biosynthesis, sedoheptulose-7P => ADP-LDmanHep (M00064)
- Tyrosine degradation, tyrosine => homogentisate (M00044)
- Histidine degradation, histidine => N-formiminoglutamate => glutamate (M00045)
- NADH:quinone oxidoreductase, prokaryotes (M00144)
- Succinate dehydrogenase, prokaryotes (M00149)
- Citrate cycle, first carbon oxidation, oxaloacetate => 2-oxoglutarate (M00010)
- Citrate cycle, second carbon oxidation, 2-oxoglutarate => oxaloacetate (M00011)
- Glyoxylate cycle (M00012)
- Glycolysis, core module involving three-carbon compounds (M00002)
- Gluconeogenesis, oxaloacetate => fructose-6P (M00003)
- PRPP biosynthesis, ribose-5P => PRPP (M00005)
- NAD biosynthesis, aspartate => quinolinate => NAD (M00115)
- Ubiquinone biosynthesis, prokaryotes, chorismate (+ polyprenyl-PP) => ubiquinol (M00117)
- Glutathione biosynthesis, glutamate => glutathione (M00118)
- Pantothenate biosynthesis, valine/L-aspartate => pantothenate (M00119)
- Pentose phosphate pathway, non-oxidative phase, fructose-6P => ribose-5P (M00007)
- Entner-Doudoroff pathway, glucose-6P => glyceraldehyde-3P + pyruvate (M00008)
- Citrate cycle (TCA cycle, Krebs cycle) (M00009)
- Proline biosynthesis, glutamate => proline (M00015)
- Lysine biosynthesis, succinyl-DAP pathway, aspartate => lysine (M00016)
- Threonine biosynthesis, aspartate => homoserine => threonine (M00018)
- Coenzyme A biosynthesis, pantothenate => CoA (M00120)
- Cobalamin biosynthesis, cobyrinate a,c-diamide => cobalamin (M00122)
- Biotin biosynthesis, pimeloyl-ACP/CoA => biotin (M00123)
- Trans-cinnamate degradation, trans-cinnamate => acetyl-CoA (M00545)
- Purine degradation, xanthine => urea (M00546)
- Cytochrome bc1 complex respiratory unit (M00151)
- Cytochrome c oxidase, prokaryotes (M00155)
- UDP-Glc biosynthesis, Glc => UDP-Glc (M00549)
- Glycine cleavage system (M00621)
- Cytochrome o ubiquinol oxidase (M00417)
- Assimilatory nitrate reduction, nitrate => ammonia (M00531)
- Sulfur oxidation, SOX system, thiosulfate => sulfate (M00595)
- Isoleucine biosynthesis, threonine => 2-oxobutanoate => isoleucine (M00570)
- F-type ATPase, prokaryotes and chloroplasts (M00157)
- Leucine biosynthesis, 2-oxoisovalerate => 2-oxoisocaproate (M00432)
- Fatty acid biosynthesis, initiation (M00082)
- Fatty acid biosynthesis, elongation (M00083)
- CAM (Crassulacean acid metabolism), dark (M00168)
- Pyruvate oxidation, pyruvate => acetyl-CoA (M00307)
- beta-Oxidation (M00087)
- Phosphatidylethanolamine (PE) biosynthesis, PA => PS => PE (M00093)
- Salicylate degradation, salicylate => gentisate (M00638)
- Arginine biosynthesis, ornithine => arginine (M00844)
- dTDP-L-Rha biosynthesis, Glc-1P => dTDP-L-Rha (M00793)
- Arginine succinyltransferase pathway, arginine => glutamate (M00879)
- Lipoic acid biosynthesis, plants and bacteria, octanoyl-ACP => dihydrolipoyl-E2/H (M00881)
- Molybdenum cofactor biosynthesis, GTP => molybdenum cofactor (M00880)
- Pyrimidine deoxyribonucleotide biosynthesis, UDP => dTTP (M00938)
- UDP-L-FucNAc biosynthesis, UDP-GlcNAc => UDP-L-FucNAc (M00923)
- Proline degradation, proline => glutamate (M00970)
- Guanine ribonucleotide degradation, GMP => Urate (M00959)
- UDP-GlcNAc biosynthesis, prokaryotes, Fru-6P => UDP-GlcNAc (M00909)
- Adenine ribonucleotide degradation, AMP => Urate (M00958)
- UDP-MurNAc biosynthesis, Fru-6P => UDP-MurNAc (M00995)
- PreQ1 biosynthesis, GTP => 7-Aminomethyl-7-deazaguanine (M00988)
- UDP-MurNAc biosynthesis, anhMurNAc => UDP-MurNAc (M00996)
- Sulfide oxidation, sulfide => sulfur (M00985)
- Methylcitrate cycle (M00982)

Related pathways:
- Glycolysis / Gluconeogenesis; Citrate cycle (TCA cycle); Pentose phosphate pathway; Pentose and glucuronate interconversions; Fructose and mannose metabolism; Galactose metabolism; Ascorbate and aldarate metabolism; Fatty acid biosynthesis; Fatty acid degradation; Mycolic acid biosynthesis; Ubiquinone and other terpenoid-quinone biosynthesis; Oxidative phosphorylation; Arginine biosynthesis; Purine metabolism; Pyrimidine metabolism; Alanine, aspartate and glutamate metabolism; Glycine, serine and threonine metabolism; Monobactam biosynthesis; Cysteine and methionine metabolism; Valine, leucine and isoleucine degradation; Valine, leucine and isoleucine biosynthesis; Lysine biosynthesis; Lysine degradation; Penicillin and cephalosporin biosynthesis; Arginine and proline metabolism; Carbapenem biosynthesis; Histidine metabolism; Tyrosine metabolism; Phenylalanine metabolism; Chlorocyclohexane and chlorobenzene degradation; Benzoate degradation; Fluorobenzoate degradation; Tryptophan metabolism; Phenylalanine, tyrosine and tryptophan biosynthesis; Novobiocin biosynthesis; beta-Alanine metabolism; Taurine and hypotaurine metabolism; Phosphonate and phosphinate metabolism; Selenocompound metabolism; Cyanoamino acid metabolism; D-Amino acid metabolism; Glutathione metabolism; Starch and sucrose metabolism; Amino sugar and nucleotide sugar metabolism; Streptomycin biosynthesis; Polyketide sugar unit biosynthesis; Acarbose and validamycin biosynthesis; Lipopolysaccharide biosynthesis; O-Antigen nucleotide sugar biosynthesis; Exopolysaccharide biosynthesis; Peptidoglycan biosynthesis; Teichoic acid biosynthesis; Glycerolipid metabolism; Inositol phosphate metabolism; Glycerophospholipid metabolism; Arabinogalactan biosynthesis - Mycobacterium; alpha-Linolenic acid metabolism; Pyruvate metabolism; Dioxin degradation; Xylene degradation; Toluene degradation; Polycyclic aromatic hydrocarbon degradation; Chloroalkane and chloroalkene degradation; Naphthalene degradation; Aminobenzoate degradation; Glyoxylate and dicarboxylate metabolism; Nitrotoluene degradation; Propanoate metabolism; Ethylbenzene degradation; Styrene degradation; Butanoate metabolism; C5-Branched dibasic acid metabolism; One carbon pool by folate; Methane metabolism; Carbon fixation by Calvin cycle; Other carbon fixation pathways; Thiamine metabolism; Riboflavin metabolism; Vitamin B6 metabolism; Nicotinate and nicotinamide metabolism; Pantothenate and CoA biosynthesis; Biotin metabolism; Lipoic acid metabolism; Folate biosynthesis; Porphyrin metabolism; Terpenoid backbone biosynthesis; Pinene, camphor and geraniol degradation; Sesquiterpenoid and triterpenoid biosynthesis; Nitrogen metabolism; Sulfur metabolism; Caprolactam degradation; Degradation of flavonoids; Biosynthesis of various alkaloids; Biosynthesis of various antibiotics; Biosynthesis of various plant secondary metabolites; Biosynthesis of unsaturated fatty acids
